Organism: Bos taurus
Category: Metabolic
Propagated by homology from PW041228

## Summary
A triglyceride (TG, triacylglycerol, TAG, or triacylglyceride) is an ester derived from glycerol and three fatty acids. Triglycerides are the main constituents of body fat in humans and other animals, as well as vegetable fat. They are also present in the blood to enable the bidirectional transference of adipose fat and blood glucose from the liver, and are a major component of human skin oils. (Wikipedia) De novo biosynthesis of triglycerides is also known as the phosphatidic acid pathway, and it is mainly associated with the liver and adipose tissue. All membrane-localized enzymes are coloured dark green in the image. First, dihydroxyacetone phosphate (or glycerone phosphate) from glycolysis is used by the cytosolic enzyme glycerol-3-phosphate dehydrogenase [NAD(+)] to synthesize sn-glycerol 3-phosphate. Second, the mitochondrial outer membrane enzyme glycerol-3-phosphate acyltransferase esterifies an acyl-group to the sn-1 position of sn-glycerol 3-phosphate to form 1-acyl-sn-glycerol 3-phosphate (lysophosphatidic acid or LPA). The next three steps are localized to the endoplasmic reticulum membrane. The enzyme 1-acyl-sn-glycerol-3-phosphate acyltransferase converts LPA into phosphatidic acid (1,2-diacyl-sn-glycerol 3-phosphate) by esterifying an acyl-group to the sn-2 position of the glycerol backbone. Next, magnesium-dependent phosphatidate phosphatase catalyzes the conversion of phosphatidic acid into diacylglycerol. Last, the enzyme diacylglycerol O-acyltransferase synthesizes triacylglycerol from diacylglycerol and a fatty acyl-CoA.

## Reactions among these elements
1. Dihydroxyacetone phosphate + NADH => Glycerol 3-phosphate + NAD; enzyme: Glycerol-3-phosphate dehydrogenase [NAD(+)], cytoplasmic (GPD1)
2. Isoeicosanoyl-CoA + Glycerol 3-phosphate => Coenzyme A + LysoPA(i-20:0/0:0); enzyme: Glycerol-3-phosphate acyltransferase (GNPAT)
3. LysoPA(i-20:0/0:0) + Anteisoheneicosanoyl-CoA => Coenzyme A + PA(i-20:0/a-21:0); enzyme: 1-Acyl-sn-glycerol-3-phosphate acyltransferase
4. PA(i-20:0/a-21:0) + Water => DG(i-20:0/a-21:0/0:0) + Phosphate; enzyme: Phosphatidate phosphatase
5. DG(i-20:0/a-21:0/0:0) + Isoheptadecanoyl-CoA => TG(i-20:0/a-21:0/i-17:0) + Coenzyme A; enzyme: Diacylglycerol O-acyltransferase

## Proteins
Glycerol-3-phosphate dehydrogenase [NAD(+)], cytoplasmic (GPD1, Q5EA88)

## Metabolites
Anteisoheneicosanoyl-CoA; Coenzyme A; DG(i-20:0/a-21:0/0:0); Dihydroxyacetone phosphate; Glycerol 3-phosphate; Hydrogen Ion; Isoeicosanoyl-CoA; Isoheptadecanoyl-CoA; LysoPA(i-20:0/0:0); NAD; NADH; PA(i-20:0/a-21:0); Phosphate; TG(i-20:0/a-21:0/i-17:0); Water

Pathway: De Novo Triacylglycerol Biosynthesis TG(i-20:0/a-21:0/i-17:0) (PW165746)